1101 (emmaatlls/git_repository_emma): Lysine biosynthesis
Organism: an organism or community that the file does not name
3 reactions and 3 genes.
The model file names no subsystems; reactions are grouped by the subsystem or pathway that their identifiers have in BiGG, VMH, KEGG or MetaCyc, so a group may be only a fragment of its pathway.

reaction | equation | compartment | EC | gene rule | PMID
ADAPAT: E N-acetyl-L,L-diaminopimelate aminotransferase | L-Glutamate + N-Acetyl-L-2-amino-6-oxopimelate <=> 2-Oxoglutarate + N6-Acetyl-LL-2,6-diaminoheptanedioate | cytosol | 2.6.1.- | HAOEBK_02341 | -
DAPDA: N-acetyl-L,L-diaminopimelate deacetylase | H2O + N6-Acetyl-LL-2,6-diaminoheptanedioate <=> LL-2,6-Diaminoheptanedioate + Acetate | cytosol | 3.5.1.47 | HAOEBK_05494 | -
DHDPRx_r: Dihydrodipicolinate reductase (NADH) reversible | 2,3-Dihydrodipicolinate + H+ + NADH => NAD+ + 2,3,4,5-Tetrahydrodipicolinate | cytosol | 1.3.1.26 | HAOEBK_01998 | -

Genes: HAOEBK_02341, HAOEBK_05494, HAOEBK_01998